# Degradation of flavonoids - Microbacterium sp. SGAir0570
KEGG pathway mics00946
Organism: Microbacterium sp. SGAir0570 (Prokaryotes > Bacteria > Actinomycetota > Microbacterium)
Projected from a reference pathway through KEGG orthologs, so not all of it need apply to this organism.
Class: Metabolism > Biosynthesis of other secondary metabolites

Reactions
- Daidzin => Daidzein. Daidzin + H2O <=> Daidzein + beta-D-Glucose (R13051, EC 3.2.1.21). Catalysed by beta-glucosidase: C1N74_02630, C1N74_04960; beta-glucosidase: C1N74_00930.
- Genistin => Genistein. Genistin + H2O <=> Genistein + beta-D-Glucose (R13052, EC 3.2.1.21). Catalysed by beta-glucosidase: C1N74_02630, C1N74_04960; beta-glucosidase: C1N74_00930.
- Rutin => Isoquercitrin. Rutin + H2O <=> Isoquercitrin + beta-L-Rhamnose (R13063, EC 3.2.1.40). Catalysed by alpha-L-rhamnosidase: C1N74_02620, C1N74_15425.
- Isoquercitrin => Quercetin. Isoquercitrin + H2O <=> Quercetin + beta-D-Glucose (R13065, EC 3.2.1.21). Catalysed by beta-glucosidase: C1N74_02630, C1N74_04960; beta-glucosidase: C1N74_00930.
- Naringin => Naringenin 7-O-beta-D-glucoside. Naringin + H2O <=> Naringenin 7-O-beta-D-glucoside + beta-L-Rhamnose (R13064, EC 3.2.1.40). Catalysed by alpha-L-rhamnosidase: C1N74_02620, C1N74_15425.
- Naringenin 7-O-beta-D-glucoside => Naringenin. Naringenin 7-O-beta-D-glucoside + H2O <=> Naringenin + beta-D-Glucose (R13081, EC 3.2.1.21). Catalysed by beta-glucosidase: C1N74_02630, C1N74_04960; beta-glucosidase: C1N74_00930.
